One subsystem of blankName (saracardoso/Metabolic_Models), a genome-scale metabolic model of Homo sapiens: 65 reactions and 53 genes.

reaction | equation | compartment | EC | gene rule | PMID
MAR03809 | citrulline + H+ + Pi → carbamoyl-phosphate + ornithine | mitochondria | 2.1.3.3 | OTC | 12788037, 893420 Closed in the default model.
MAR03807 | AKG + ornithine ⇌ glutamate + L-glutamate 5-semialdehyde | mitochondria | 2.6.1.13 | OAT | 11465067, 3816496, 6819292
MAR03806 | glutamate + 2 H+ + NADH ⇌ H2O + L-glutamate 5-semialdehyde + NAD+ | mitochondria | 1.5.1.12 | ALDH4A1 | 1286669, 2211729
MAR03820 | 1-pyrroline-5-carboxylate + H+ + H2O ⇌ L-glutamate 5-semialdehyde | mitochondria | 1.5.1.12 | ALDH4A1 | 1286669, 2211729, 8621661
MAR03895 | ATP + glutamate → ADP + glutamyl-5-phosphate | mitochondria | 2.7.2.11 | ALDH18A1 | 10736367, 8761662
MAR03897 | glutamyl-5-phosphate + H+ + NADPH → L-glutamate 5-semialdehyde + NADP+ + Pi | mitochondria | 1.2.1.41 | ALDH18A1 | 10736367, 8761662
MAR08416 | acetyl-CoA + glutamate → CoA + H+ + N-acetyl-L-glutamate | mitochondria | - | NAGS | - Closed in the default model.
MAR03816 | arginine + H2O → ornithine + urea | cytosol | 3.5.3.1 | ARG2 or ARG1 | 12055339, 3583682, 743206, 9144563
MAR04212 | H+ + ornithine → CO2 + putrescine | cytosol | 4.1.1.17 | ODC1 | 10623504, 15670771, 6853503, 8608396
MAR04075 | putrescine + S-adenosylmethioninamine → 5-methylthioadenosine + H+ + spermidine | cytosol | 2.5.1.16 | SRM | 2730590, 3109311
MAR05384 | 5-methylthioadenosine + Pi → adenine + methylthioribose-1p | cytosol | 2.4.2.28 | MTAP | 1903946, 415762, 5378381, 7732755
MAR04077 | S-adenosylmethioninamine + spermidine → 5-methylthioadenosine + H+ + spermine | cytosol | 2.5.1.16, 2.5.1.22 | SMS or SRM | 2730590, 3109311
MAR06938 | CoA + H+ + N1-acetylspermidine ⇌ acetyl-CoA + spermidine | cytosol | 2.3.1.57 | SAT1 or SAT2 | 10978316
MAR06940 | CoA + H+ + N8-acetylspermidine ⇌ acetyl-CoA + spermidine | cytosol | - | - | -
MAR08603 | acetyl-CoA + putrescine → CoA + H+ + N-acetylputrescine | cytosol | 2.3.1.57 | SAT1 or SAT2 | -
MAR08604 | H2O + N-acetylputrescine + O2 → H+ + H2O2 + N4-acetylaminobutanal + NH3 | cytosol | 1.4.3.4 | AOC1 or MAOB or AOC3 or AOC2 or MAOA | -
MAR08605 | H2O + N4-acetylaminobutanal + NAD+ → 4-acetamidobutanoate + 2 H+ + NADH | cytosol | 1.2.1.3 | ALDH3A2 or ALDH2 or ALDH1B1 or ALDH9A1 or ALDH7A1 | -
MAR06965 | dehydrospermidine + H+ + NADH ⇌ NAD+ + spermidine | cytosol | 2.5.1.46 | DHPS | 9188485, 9188485, 9188485, 9188485
MAR08606 | H2O + O2 + putrescine → 4-aminobutanal + H+ + H2O2 + NH3 | cytosol | 1.4.3.22 | AOC1 or AOC2 | - Closed in the default model.
MAR08425 | H2O + N-acetylornithine ⇌ acetate + ornithine | cytosol | 3.5.1.14 | ABHD14A-ACY1 or ACY1 | -
MAR03832 | arginine + H2O → citrulline + H+ + NH3 | cytosol | 3.5.3.6 | - | - Closed in the default model.
MAR03956 | CO2 + H2O → H+ + HCO3- | mitochondria | 4.2.1.1 | CA5B or CA5A | -
MAR04073 | H+ + SAM → CO2 + S-adenosylmethioninamine | cytosol | 4.1.1.50 | AMD1 | 1764068
MAR04190 | arginine + H+ + NADPH + O2 → H2O + N-(omega)-hydroxyarginine + NADP+ | cytosol | 1.14.13.39 | NOS2 or NOS1 or NOS3 | 11125020, 7515853 Closed in the default model.
MAR03993 | 2 N-(omega)-hydroxyarginine + NADPH + 2 O2 → 2 citrulline + H+ + 2 H2O + NADP+ + 2 NO | cytosol | 1.14.13.39 | NOS2 or NOS1 or NOS3 | - Closed in the default model.
MAR04191 | arginine + H+ → agmatine + CO2 | mitochondria | 4.1.1.19 | AZIN2 | 10800966, 14738999 Closed in the default model.
MAR04424 | agmatine + H2O → putrescine + urea | mitochondria | 3.5.3.11 | AGMAT | 11804860, 14648699 Closed in the default model.
MAR04422 | H+ + ornithine → CO2 + putrescine | extracellular | 4.1.1.17 | ODC1 | 10623504, 15670771, 6853503, 8608396
MAR04423 | H2O + O2 + putrescine → 4-aminobutanal + H+ + H2O2 + NH3 | extracellular | 1.4.3.10, 1.4.3.6 | AOC1 or AOC3 or AOC2 | 12072962, 15795708, 17006978, 6403048
MAR04583 | creatine + H+ + SAH ⇌ guanidinoacetate + SAM | cytosol | 2.1.1.2 | GAMT | 11165387, 12969151, 13192118, 15465786, 8547310
MAR06932 | H2O + O2 + spermine → H+ + H2O2 + NH3 + spermine monoaldehyde | extracellular | 1.4.3.6, 1.4.3.21, 1.4.3.22 | AOC1 or AOC3 or AOC2 | 7040832, 10047787 Closed in the default model.
MAR06935 | H2O + O2 + spermine monoaldehyde → H+ + H2O2 + NH3 + spermine dialdehyde | extracellular | 1.4.3.6, 1.4.3.21, 1.4.3.22 | AOC1 or AOC3 or AOC2 | 10047787, 7040832 Closed in the default model.
MAR06942 | H2O + O2 + spermidine → H+ + H2O2 + NH3 + spermidine monoaldehyde 1 | extracellular | 1.4.3.6, 1.4.3.21, 1.4.3.22 | AOC1 or AOC3 or AOC2 | 10047787, 7040832 Closed in the default model.
MAR06948 | H2O + O2 + spermidine monoaldehyde 1 → H+ + H2O2 + NH3 + spermidine dialdehyde | extracellular | 1.4.3.6, 1.4.3.21, 1.4.3.22 | AOC1 or AOC3 or AOC2 | 7040832, 10047787 Closed in the default model.
MAR06945 | H2O + O2 + spermidine → H+ + H2O2 + NH3 + spermidine monoaldehyde 2 | extracellular | 1.4.3.6, 1.4.3.21, 1.4.3.22 | AOC1 or AOC3 or AOC2 | 7040832, 10047787 Closed in the default model.
MAR06951 | H2O + O2 + spermidine monoaldehyde 2 → H+ + H2O2 + NH3 + spermidine dialdehyde | extracellular | 1.4.3.6, 1.4.3.21, 1.4.3.22 | AOC1 or AOC3 or AOC2 | 10047787, 7040832 Closed in the default model.
MAR06966 | 1,3-diaminopropane + 1-pyrroline ⇌ dehydrospermidine | cytosol | 2.5.1.46 | DHPS | 9188485, 9188485, 9188485, 9188485
MAR08426 | arginine + H2O → ornithine + urea | mitochondria | 3.5.3.1 | ARG2 or ARG1 | -
MAR08427 | ADP + creatine-phosphate + H+ → ATP + creatine | mitochondria | 2.7.3.2 | CKM or CKMT2 or CKB or CKMT1A or CKMT1B | - Closed in the default model.
MAR08431 | creatine-phosphate → creatinine + Pi | cytosol | - | - | -
MAR08432 | FAD + sarcosine + THF → 5,10-methylene-THF + FADH2 + glycine | mitochondria | 1.5.8.3 | SARDH | -
2, 3-Diketo-5-Methylthio-1-Phosphopentane Degradation Reaction | 2,3-diketo-5-methylthiopentyl-1-phosphate + H2O + O2 → 4-methylthio-2-oxobutanoic acid + formate + 2 H+ + Pi | cytosol | - | - | 2543672 Closed in the default model.
MAR08607 | 4-methylthio-2-oxobutanoic acid + glutamine + 2 H+ → glutamate + methionine | cytosol | - | - | - Closed in the default model.
L-Arginine, NADPH:Oxygen Oxidoreductase (Nitric-Oxide-Forming) | arginine + 2 NADPH + 2 O2 → citrulline + 2 H2O + 2 NADP+ + NO | cytosol | 1.14.13.39 | NOS2 or NOS1 or NOS3 | 11125020, 7515853
MAR03819 | 1-pyrroline-5-carboxylate + H+ + H2O ⇌ L-glutamate 5-semialdehyde | cytosol | 1.5.1.12 | ALDH4A1 | -
MAR03833 | 1-pyrroline-5-carboxylate + 2 H+ + NADPH → NADP+ + proline | cytosol | 1.5.1.2 | PYCR3 or PYCR2 or PYCR1 or LEFTY1 | 12514185, 2722838, 3768405, 6250440 Closed in the default model.
MAR04776 | AKG + O2 + proline → CO2 + succinate + trans-4-hydroxy-L-proline | cytosol | 1.14.11.2 | P4HA2 or P4HA1 or P4HA3 | - Closed in the default model.
MAR04778 | NAD+ + trans-4-hydroxy-L-proline → 2 H+ + L-1-pyrroline-3-hydroxy-5-carboxylate + NADH | cytosol | 1.5.1.2 | PYCR3 or PYCR2 or PYCR1 or LEFTY1 | 12514185, 3768405, 6250440, 675382 Closed in the default model.
MAR04780 | NADP+ + trans-4-hydroxy-L-proline → 2 H+ + L-1-pyrroline-3-hydroxy-5-carboxylate + NADPH | cytosol | 1.5.1.2 | PYCR3 or PYCR2 or PYCR1 or LEFTY1 | 12514185, 3768405, 6250440, 675382 Closed in the default model.
MAR08610 | FAD + proline → 1-pyrroline-5-carboxylate + FADH2 + H+ | cytosol | 1.5.99.8 | PRODH2 | -
MAR03835 | 1-pyrroline-5-carboxylate + 2 H+ + NADH → NAD+ + proline | cytosol | 1.5.1.2 | PYCR3 or PYCR2 or PYCR1 or LEFTY1 | 12376638, 12514185, 16730026, 3768405, 6250440, 9003320 Closed in the default model.
MAR03837 | 1-pyrroline-5-carboxylate + 2 H+ + NADH → NAD+ + proline | mitochondria | 1.5.1.2 | PYCR3 or PYCR2 or PYCR1 or LEFTY1 | - Closed in the default model.
MAR04777 | AKG + O2 + proline → CO2 + succinate + trans-4-hydroxy-L-proline | mitochondria | 1.14.11.2 | P4HA2 or P4HA1 or P4HA3 | - Closed in the default model.
MAR04779 | NAD+ + trans-4-hydroxy-L-proline → 2 H+ + L-1-pyrroline-3-hydroxy-5-carboxylate + NADH | mitochondria | 1.5.1.2 | PYCR3 or PYCR2 or PYCR1 or LEFTY1 | 12514185, 3768405, 6250440, 675382
MAR04784 | 2 H2O + L-1-pyrroline-3-hydroxy-5-carboxylate + NAD+ → H+ + L-erythro-4-hydroxyglutamate + NADH | mitochondria | 1.5.1.12 | ALDH4A1 | 1286669, 15535970, 2211729
MAR04786 | AKG + L-erythro-4-hydroxyglutamate → 4-hydroxy-2-oxoglutarate + glutamate | mitochondria | 2.6.1.1, 2.6.1.23 | GOT1 or GOT2 | -
MAR04787 | 4-hydroxy-2-oxoglutarate → glyoxalate + pyruvate | mitochondria | 4.1.3.16 | HOGA1 | -
MAR08097 | 2 H+ + L-erythro-4-hydroxyglutamate + NADH ⇌ H2O + L-4-hydroxyglutamate semialdehyde + NAD+ | mitochondria | 1.5.1.12 | ALDH4A1 | -
MAR08096 | H+ + H2O + L-1-pyrroline-3-hydroxy-5-carboxylate ⇌ L-4-hydroxyglutamate semialdehyde | mitochondria | 1.5.1.12 | ALDH4A1 | -
MAR08098 | L-erythro-4-hydroxyglutamate + OAA → 4-hydroxy-2-oxoglutarate + aspartate | mitochondria | 2.6.1.21 | GOT2 | -
MAR04785 | 2 H2O + L-1-pyrroline-3-hydroxy-5-carboxylate + NADP+ → H+ + L-erythro-4-hydroxyglutamate + NADPH | mitochondria | 1.5.1.12 | ALDH4A1 | 1286669, 2211729
MAR04781 | NADP+ + trans-4-hydroxy-L-proline → 2 H+ + L-1-pyrroline-3-hydroxy-5-carboxylate + NADPH | mitochondria | 1.5.1.2 | PYCR3 or PYCR2 or PYCR1 or LEFTY1 | 12514185, 3768405, 6250440, 675382 Closed in the default model.
MAR08611 | FAD + proline → 1-pyrroline-5-carboxylate + FADH2 + H+ | mitochondria | 1.5.99.8 | PRODH or PRODH2 | - Closed in the default model.
MAR03838 | 1-pyrroline-5-carboxylate + H+ + ubiquinol → proline + ubiquinone | mitochondria | 1.5.99.8 | PRODH or PRODH2 | 18506409 Closed in the default model.
MAR08609 | 1-pyrroline-5-carboxylate + 2 H+ + NADPH → NADP+ + proline | mitochondria | 1.5.1.2 | PYCR3 or PYCR2 or PYCR1 or LEFTY1 | - Closed in the default model.

Subsystem: Arginine and proline metabolism